Cardiolipin Biosynthesis CL(i-13:0/i-12:0/a-15:0/i-20:0) (SMP0056935, PW057856)

Organism: Homo sapiens
Category: Disease

Description:
Cardiolipin (CL) is an important component of the inner mitochondrial membrane where it constitutes about 20% of the total lipid composition. It is essential for the optimal function of numerous enzymes that are involved in mitochondrial energy metabolism. (Wikipedia) Cardiolipin biosynthesis occurs mainly in the mitochondria, but there also exists an alternative synthesis route for CDP-diacylglycerol that takes place in the endoplasmic reticulum. This second route may supplement this pathway. All membrane-localized enzymes are coloured dark green in the image. First, dihydroxyacetone phosphate (or glycerone phosphate) from glycolysis is used by the cytosolic enzyme glycerol-3-phosphate dehydrogenase [NAD(+)] to synthesize sn-glycerol 3-phosphate. Second, the mitochondrial outer membrane enzyme glycerol-3-phosphate acyltransferase esterifies an acyl-group to the sn-1 position of sn-glycerol 3-phosphate to form 1-acyl-sn-glycerol 3-phosphate (lysophosphatidic acid or LPA). Third, the enzyme 1-acyl-sn-glycerol-3-phosphate acyltransferase converts LPA into phosphatidic acid (PA or 1,2-diacyl-sn-glycerol 3-phosphate) by esterifying an acyl-group to the sn-2 position of the glycerol backbone. PA is then transferred to the inner mitochondrial membrane to continue cardiolipin synthesis. Fourth, magnesium-dependent phosphatidate cytidylyltransferase catalyzes the conversion of PA into CDP-diacylglycerol. Fifth, CDP-diacylglycerol--glycerol-3-phosphate 3-phosphatidyltransferase synthesizes phosphatidylglycerophosphate (PGP). Sixth, phosphatidylglycerophosphatase and protein-tyrosine phosphatase dephosphorylates PGP to form phosphatidylglycerol (PG). Last, cardiolipin synthase catalyzes the synthesis of cardiolipin by transferring a phosphatidyl group from a second CDP-diacylglycerol to PG. It requires a divalent metal cation cofactor. Newly synthesized cardiolipins undergo remodeling, a process carried out by the enzyme tafazzin. A mutated tafazzin gene disrupts this post-synthetic remodeling and causes Barth syndrome (BTHS), an X-linked human disease (PMID: 16973164). BTHS patients seem to lack acyl specificity and consequently, many potential cardiolipin species can exist (PMID: 16226238).

Reactions:
1. NADH + Dihydroxyacetone phosphate + Hydrogen Ion => NAD + Glycerol 3-phosphate; catalysed by Glycerol-3-phosphate dehydrogenase [NAD(+)], cytoplasmic (GPD1)
2. Isotridecanoyl-CoA + Glycerol 3-phosphate => Coenzyme A + LPA(i-13:0/0:0); catalysed by Glycerol-3-phosphate acyltransferase 1, mitochondrial (GPAM)
3. LPA(i-13:0/0:0) + Isododecanoyl-CoA => Coenzyme A + PA(i-13:0/i-12:0); catalysed by 1-acyl-sn-glycerol-3-phosphate acyltransferase epsilon (AGPAT5)
4. Cytidine triphosphate + PA(i-13:0/i-12:0) => CDP-DG(i-13:0/i-12:0) + Pyrophosphate; catalysed by Phosphatidate cytidylyltransferase 2 (CDS2); EC 2.7.7.41
5. CDP-DG(i-13:0/i-12:0) + Glycerol 3-phosphate => Cytidine monophosphate + PGP(i-13:0/i-12:0); catalysed by CDP-diacylglycerol--glycerol-3-phosphate 3-phosphatidyltransferase, mitochondrial (PGS1); EC 2.7.8.5
6. Water + PGP(i-13:0/i-12:0) => PG(i-13:0/i-12:0) + Phosphate; catalysed by Phosphatidylglycerophosphatase and protein-tyrosine phosphatase 1 (PTPMT1)
7. PG(i-13:0/i-12:0) + CDP-DG(a-15:0/i-20:0) => Cytidine monophosphate + CL(i-13:0/i-12:0/a-15:0/i-20:0); catalysed by Cardiolipin synthase (CRLS1)

Linked pathways:
Glycolysis via Dihydroxyacetone phosphate

Proteins:
Phosphatidate cytidylyltransferase 2 (CDS2, O95674); Cardiolipin synthase (CRLS1, Q9UJA2); CDP-diacylglycerol--glycerol-3-phosphate 3-phosphatidyltransferase, mitochondrial (PGS1, Q32NB8); Glycerol-3-phosphate acyltransferase 1, mitochondrial (GPAM, Q9HCL2); Glycerol-3-phosphate dehydrogenase [NAD(+)], cytoplasmic (GPD1, P21695); Phosphatidylglycerophosphatase and protein-tyrosine phosphatase 1 (PTPMT1, Q8WUK0); 1-acyl-sn-glycerol-3-phosphate acyltransferase epsilon (AGPAT5, Q9NUQ2)

Metabolites:
CDP-DG(a-15:0/i-20:0); CDP-DG(i-13:0/i-12:0); CL(i-13:0/i-12:0/a-15:0/i-20:0); Coenzyme A; Cytidine monophosphate; Cytidine triphosphate; Dihydroxyacetone phosphate; Glycerol 3-phosphate; Hydrogen Ion; Isododecanoyl-CoA; Isotridecanoyl-CoA; LPA(i-13:0/0:0); NAD; NADH; PA(i-13:0/i-12:0); PG(i-13:0/i-12:0); PGP(i-13:0/i-12:0); Phosphate; Pyrophosphate; Water

References:
PMID 16678169, PMID 21173190, PMID 22409430, PMID 18238778, PMID 16460752, PMID 24549054, PMID 7772607, PMID 14702039, PMID 17974005